aliphatic glucosinolate biosynthesis, side chain elongation cycle in an organism or community that the file does not name
Subsystem of filtered-Reactions.tbl (DriesClose/Validation-PaRMMoSaHN), a genome-scale metabolic model of an organism or community that the file does not name. It holds 3 reactions and 1 gene.

1. (2R,3S)-3-methylmalate:NAD+ oxidoreductase (rxn00735_c0), EC 1.1.1.85
   NAD + D-erythro-3-Methylmalate -> CO2 + NADH + 2-Oxobutyrate  (cytosol)
   Genes: BCPNCO_16175

2. 3-Isopropylmalate:NAD+ oxidoreductase (rxn03062_c0), EC 1.1.1.85
   NAD + 3-Isopropylmalate <-> H+ + NADH + 2-isopropyl-3-oxosuccinate  (cytosol)
   Genes: BCPNCO_16175

3. 3-isopropylmalate dehydrogenase (rxn11245_c0), EC 1.1.1.85
   NAD + 3-Isopropylmalate -> CO2 + NADH + 4MOP  (cytosol)
   Genes: BCPNCO_16175